One subsystem of Gut microbiome atlas model msp_1191c, a genome-scale metabolic model of Atopobium parvulum (metagenomic species pangenome msp_1191c): 12 reactions.
The model file names no subsystems; reactions are grouped by the subsystem or pathway that their identifiers have in BiGG, VMH, KEGG or MetaCyc, so a group may be only a fragment of its pathway.

reaction | equation | compartment | EC | gene rule | PMID
GTP 7,8-8,9-dihydrolase | H2O + GTP => Formamidopyrimidine nucleoside triphosphate | cytosol | 3.5.4.16 | - | -
Formamidopyrimidine nucleoside triphosphate 7,8-8,9-dihydrolase | H2O + Formamidopyrimidine nucleoside triphosphate <=> Formate + H+ + 2,5-Diaminopyrimidine nucleoside triphosphate | cytosol | 3.5.4.16 | - | -
GTP 7,8-8,9-dihydrolase | 2,5-Diaminopyrimidine nucleoside triphosphate <=> 2,5-Diamino-6-(5'-triphosphoryl-3',4'-trihydroxy-2'-oxopentyl)- amino-4-oxopyrimidine | cytosol | 3.5.4.16, 6.-.-.- | - | -
2-Amino-4-hydroxy-6-(erythro-1,2,3-trihydroxypropyl) | 2,5-Diamino-6-(5'-triphosphoryl-3',4'-trihydroxy-2'-oxopentyl)- amino-4-oxopyrimidine => H2O + 7,8-Dihydroneopterin 3'-triphosphate | cytosol | 3.5.4.16 | - | -
2-Amino-4-hydroxy-6-(erythro-1,2,3-trihydroxypropyl) | 7,8-Dihydroneopterin 3'-triphosphate <=> H+ + Triphosphate + 6-Pyruvoyltetrahydropterin | cytosol | 4.2.3.12 | - | -
Tetrahydrofolate:L-glutamate gamma-ligase (ADP-forming) | ATP + L-Glutamate + Tetrahydrofolate => ADP + Phosphate + H+ + THF-L-glutamate | cytosol | 6.3.2.17 | - | -
NADH:6,7-dihydropteridine oxidoreductase | NADH + H+ + Dihydrobiopterin => NAD + Tetrahydrobiopterin | cytosol | 1.5.1.34 | - | -
NADPH:6,7-dihydropteridine oxidoreductase | NADPH + H+ + Dihydrobiopterin => NADP + Tetrahydrobiopterin | cytosol | 1.5.1.34 | - | -
2-Amino-4-hydroxy-6-hydroxymethyl-7,8-dihydropteridine- | ABEE + 2-Amino-4-hydroxy-6-hydroxymethyl-7-8-dihydropteridinediphosphate => PPi + Dihydropteroate | cytosol | 2.5.1.15 | - | -
7,8-dihydropteroate:L-glutamate ligase (ADP-forming) | ATP + L-Glutamate + Dihydropteroate => ADP + Phosphate + H+ + Dihydrofolate | cytosol | 6.3.2.12, 6.3.2.17 | - | -
2-Amino-4-hydroxy-6-(D-erythro-1,2,3-trihydroxypropyl)-7,8- | Dihydroneopterin <=> Glycolaldehyde + 6-hydroxymethyl dihydropterin | cytosol | 4.1.2.25 | - | -
2-Amino-4-hydroxy-6-hydroxymethyl-7,8-dihydropteridine:4- | ABEE + 6-hydroxymethyl dihydropterin => H2O + Dihydropteroate | cytosol | 2.5.1.15 | - | -

Subsystem: Folate biosynthesis